1207470.4 (emmamglass/Bacterial_Pathogens_GENRE_Database), a genome-scale metabolic model of Streptococcus pyogenes M1 476: subsystems with one or two reactions
The model file names no subsystems; reactions are grouped by the subsystem or pathway that their identifiers have in BiGG, VMH, KEGG or MetaCyc, so a group may be only a fragment of its pathway.
Gene identifiers with a prefix, such as spy:SPy_0237, appear to be sequence matches in KEGG and can belong to other species.

cyanate degradation
1. Carbonic acid hydro-lyase (rxn37640_c), EC 4.2.1.1
   H2CO3 + H+ <-> CO2 + H2O  (cytosol)
   Genes: spy:SPy_0237

Glycosphingolipid biosynthesis - ganglio series
1. N-Acetyl-D-galactosaminyl-(N-acetylneuraminyl)-D-galactosyl-D- glucosylceramide N-acetylhexosaminohydrolase (rxn15478_c), EC 3.2.1.52
   GM2 + H2O <-> N-Acetyl-beta-D-galactosamine + GM3  (cytosol)
   Genes: fbe:FF125_09250 or stv:V470_10735

Ascorbate and aldarate metabolism
1. rxn07486 (rxn07486_c), EC 2.7.1.69
   L-Ascorbate + Protein N-pros-phosphohistidine <-> L-Ascorbate 6-phosphate + Protein histidine  (cytosol)
   Genes: spy:SPy_1949 or vpn:A21D_03954 or spy:SPy_1952 or spm:spyM18_2016 or pih:UB51_09680 or spy:SPy_0175 or spz:M5005_Spy0150 or spy:SPy_1950 or spz:M5005_Spy0148
2. L-ascorbate 6-phosphate lactonase (rxn07492_c), EC 3.1.1.-
   H2O + L-Ascorbate 6-phosphate <-> 3-keto-L-gulonate-6-phosphate  (cytosol)
   Genes: spy:SPy_0182

Styrene degradation
1. rxn03704 (rxn03704_c), EC 1.13.11.2
   3-Vinylcatechol + O2 -> 2-Hydroxy-6-oxoocta-2,4,7-trienoate + H+  (cytosol)
   Genes: too:C7K38_03785 or spy:SPy_2103
2. Acrylamidase (rxn38278_c), EC 3.5.1.4
   Acrylamide + H2O -> Acrylate + NH3  (cytosol)
   Genes: lagg:B0E33_10030 or spy:SPy_0902 or vei:Veis_0353

Arachidonic acid metabolism
1. Glutathione: 15-HPETE oxidoreductase (rxn04841_c), EC 1.11.1.9
   2 GSH + 15(S)-HPETE -> Oxidized glutathione + 15(S)-HETE + H2O  (cytosol)
   Genes: spy:SPy_0605 or hdn:Hden_1961
2. Glutathione: 5-HPETE oxidoreductase (rxn04840_c), EC 1.11.1.9
   5(S)-HPETE + 2 GSH -> 5-HETE + H2O + Oxidized glutathione  (cytosol)
   Genes: spy:SPy_0605 or hdn:Hden_1961

glycerol degradation V
1. Phosphoenolpyruvate:glycerone phosphotransferase (rxn00745_c), EC 2.7.1.121
   Glycerone + Phosphoenolpyruvate -> Glycerone-phosphate + Pyruvate  (cytosol)
   Genes: mpro:BJP34_00205 or oan:Oant_4071 or seq:SZO_05670 or cai:Caci_1098

N-Glycan biosynthesis
1. GDPmannose:dolichyl-phosphate O-beta-D-mannosyltransferase (rxn05918_c), EC 2.4.1.83
   GDP-mannose + Dolichyl phosphate + H+ <-> Dolichyl phosphate D-mannose + GDP  (cytosol)
   Genes: psf:PSE_3520 or sol:Ssol_0974 or msub:BK009_05120 or asul:DFR86_08070

Cyanoamino acid metabolism
1. (R)-Prunasin beta-D-glucohydrolase (rxn15343_c), EC 3.2.1.118
   H2O + (R)-Prunasin <-> Mandelonitrile + ALPHA-D-GLUCOSE  (cytosol)
   Genes: noa:BKM31_32915 or spy:SPy_1599
2. amygdalin beta-glucosidase (rxn15387_c), EC 3.2.1.117
   (R)-Prunasin + ALPHA-D-GLUCOSE <-> (R)-Amygdalin + H2O  (cytosol)
   Genes: noa:BKM31_32915 or spy:SPy_1599

Phenylpropanoid biosynthesis
1. Beta-D-Glucosyl-2-Coumarinate Glucohydrolase (rxn33569_c), EC 3.2.1.21
   beta-D-Glucosyl-2-coumarinate + H2O <-> beta-D-Glucose + 2-Coumarinate  (cytosol)
   Genes: noa:BKM31_32915 or spy:SPy_1599
2. S-Adenosyl-L-Methionine:Caffeoyl-Coa 3-O-Methyltransferase (rxn33703_c), EC 2.1.1.104
   5-Hydroxyferuloyl-CoA + S-Adenosyl-L-methionine <-> Sinapoyl-CoA + S-Adenosyl-homocysteine + H+  (cytosol)
   Genes: bsto:C0V70_03435

citrate lyase activation
1. Atp:3'-Dephospho-Coa 5-Triphosphoribosyltransferase (rxn09320_c), EC 2.4.2.52, 2.7.8.25
   ATP + Dephospho-CoA <-> 2'-(5''-triphosphoribosyl)-3'-dephospho-CoA + Adenine  (cytosol)
   Genes: spy:SPy_1178 or auh:AWM75_07060 or lpse:FGL85_07390

Retinol metabolism
1. all-trans-13,14-dihydroretinol:acceptor 13,14-oxidoreductas (rxn07195_c), EC 1.3.99.23
   13,14-Dihydroretinol + A <-> Retinol + AH2  (cytosol)
   Genes: msj:MSSAC_0105
2. Retinol Dehydrogenase (rxn32074_c), EC 1.1.1.1, 1.1.1.105
   NAD + Retinol <-> Retinal + NADH + H+  (cytosol)
   Genes: spy:SPy_0044 or std:SPPN_10495 or anp:FK178_02555

Naphthalene degradation
1. Alcohol:Nad+ Oxidoreductase (rxn31891_c), EC 1.1.1.1
   (2-Naphthyl)methanol + NAD <-> 2-Naphthaldehyde + NADH + H+  (cytosol)
   Genes: spy:SPy_0044 or spz:M5005_Spy0039 or std:SPPN_10495
2. 1-Hydroxymethylnaphthalene:Nad+ Oxidoreductase (rxn04726_c), EC 1.1.1.1
   1-Naphthalenemethanol + NAD <-> 1-Naphthaldehyde + NADH + H+  (cytosol)
   Genes: spy:SPy_0044 or spz:M5005_Spy0039 or std:SPPN_10495

Tyrosine metabolism
1. 3,4-Dihydroxyphenylglycolaldehyde Reductase (rxn38318_c), EC 1.1.1.1
   3,4-Dihydroxymandelaldehyde + NADH + H+ <-> 3,4-Dihydroxyphenylethyleneglycol + NAD  (cytosol)
   Genes: spy:SPy_0044 or spz:M5005_Spy0039 or std:SPPN_10495

Caprolactam degradation
1. epsilon-Caprolactone lactonohydrolase (rxn02663_c), EC 3.1.1.-, 3.1.1.17
   2-Oxepanone + H2O -> 6-Hydroxyhexanoate + H+  (cytosol)
   Genes: sequ:Q426_07040 or lmoi:VV02_08280 or spz:M5005_Spy1069

pyruvate fermentation to acetate and lactate I
1. Pyruvate Dehydrogenase (rxn30418_c), EC 1.2.1.-, 1.2.1.M10, 1.2.4.1
   NAD + CoA + Pyruvate <-> NADH + CO2 + Acetyl-CoA  (cytosol)
   Genes: spy:SPy_1026 or spy:SPy_1031 or spy:SPy_1028 or spy:SPy_1029 or spz:M5005_Spy0752

Lipoic acid metabolism
1. ATP:lipoate adenylyltransferase (rxn15699_c), EC 2.7.7.63
   (R)-Lipoic acid + ATP -> PPi + Lipoyl-AMP  (cytosol)
   Genes: spy:SPy_1033 or plh:VT85_09320 or spy:SPy_1214
2. rxn07585 (rxn07585_c), EC 2.7.7.63
   Lipoyl-AMP + Apoprotein <-> Protein N6-(lipoyl)lysine + AMP + 2 H+  (cytosol)
   Genes: spy:SPy_1033 or plh:VT85_09320 or spy:SPy_1214

Lipopolysaccharide biosynthesis
1. CTP:3-deoxy-D-manno-octulosonate cytidylyltransferase (rxn02405_c), EC 2.7.7.38
   KDO + CTP -> CMP-KDO + PPi + H+  (cytosol)
   Genes: lyj:FKV23_08795

Taurine and hypotaurine metabolism
1. Acetate Kinase (Ec:2.7.2.1) (rxn34299_c), EC 2.7.2.15
   ATP + Acetate <-> Acetylphosphate + ADP  (cytosol)
   Genes: spy:SPy_0109 or achr:C2U31_11105
2. Acetyl-Coa:Phosphate Acetyltransferase (rxn34298_c), EC 2.3.1.8
   Phosphate + Acetyl-CoA <-> CoA + Acetylphosphate  (cytosol)
   Genes: spy:SPy_1128

molybdenum cofactor biosynthesis
1. Adenylyl-Molybdopterin:Molybdate Molybdate Transferase (Amp-Forming) (rxn16583_c), EC 2.10.1.1
   Molybdate + 5'-O-{[({[(5aR,8R,9aR)-2-amino-4-oxo-6-sulfanyl-7-sulfido-3,5,5a,8,9a,10-hexahydro-4H-pyrano[3,2-g]pteridin-8-yl]methoxy}phosphinato)oxy]phosphinato}adenosine + H+ <-> Mo-molybdopterin + H2O + AMP  (cytosol)
   Genes: aai:AARI_04680 or iva:Isova_2221

Biosynthesis of ansamycins
1. 1-deoxy-1-imino-D-erythrose 4-phosphate synthase (rxn38499_c), EC 2.2.1.1
   Aminofructose 6-phosphate + ribose-5-phosphate <-> Iminoerythrose 4-phosphate + Sedoheptulose7-phosphate  (cytosol)
   Genes: spy:SPy_1676 or apv:Apar_0129

Carbon fixation in photosynthetic organisms
1. Transketolase, Putative (rxn31366_c), EC 2.2.1.1
   D-fructose-6-phosphate + Glyceraldehyde3-phosphate <-> D-Xylulose5-phosphate + D-Erythrose4-phosphate  (cytosol)
   Genes: spy:SPy_1676 or apv:Apar_0129
2. Sedoheptulose 1,7-Bisphosphate D-Glyceraldehyde-3-Phosphate-Lyase (rxn31868_c), EC 4.1.2.-, 4.1.2.13
   Glycerone-phosphate + D-Erythrose4-phosphate <-> Sedoheptulose 1,7-bisphosphate  (cytosol)
   Genes: spy:SPy_1889

Penicillin and cephalosporin biosynthesis
1. Penicillin hydrolase (rxn07099_c), EC 3.5.2.6
   Penam + H2O <-> Penicilloic acid + H+  (cytosol)
   Genes: sdg:SDE12394_07530 or spy:SPy_0012

Tryptophan metabolism
1. Indole Acetamide Hydrolase (rxn38702_c), EC 3.5.1.4
   Indole-3-acetamide + H2O -> Indoleacetate + NH3  (cytosol)
   Genes: lagg:B0E33_10030 or spy:SPy_0902 or vei:Veis_0353
2. 2-Aminomuconate Aminohydrolase (rxn02743_c), EC 3.5.99.5
   o-Aminomuconate + H2O -> 4-Oxalocrotonate + NH3  (cytosol)
   Genes: lyt:DWG18_05825

Valine, leucine and isoleucine biosynthesis
1. Valine--Pyruvate Aminotransferase (rxn29946_c), EC 2.6.1.66
   Pyruvate + L-Valine <-> 3-Methyl-2-oxobutanoate + L-Alanine  (cytosol)
   Genes: spy:SPy_1779
2. Acetyl-Coa:3-Methyl-2-Oxobutanoate C-Acetyltransferase (Thioester-Hydrolysing, Carboxymethyl-Forming) (rxn00902_c), EC 2.3.3.13, 4.1.3.12
   H2O + Acetyl-CoA + 3-Methyl-2-oxobutanoate -> 2-Isopropylmalate + CoA + H+  (cytosol)

Sphingolipid metabolism
1. Sulfatide sulfohydrolase (rxn06798_c), EC 3.1.6.1, 3.1.6.8
   Sulfatide + H2O <-> Cerebroside + Sulfate + H+  (cytosol)
   Genes: vir:X953_15095
2. R06099 (rxn15402_c), EC 3.2.1.23
   LacCer + H2O <-> alpha-D-Galactose + Glucocerebroside  (cytosol)
   Genes: spy:SPy_1586

Steroid hormone biosynthesis
1. Estrone 3-sulfate sulfohydrolase (rxn02798_c), EC 3.1.6.1, 3.1.6.2
   Estrone 3-sulfate + H2O -> Estrone + Sulfate + H+  (cytosol)
   Genes: vir:X953_15095

Zeatin biosynthesis
1. delta2-isopentenyl-diphosphate:tRNA isopentenyltransferase (rxn14073_c), EC 2.5.1.75
   tRNA + DMAPP <-> tRNA containing 6-isopentenyladenosine + PPi  (cytosol)
   Genes: spy:SPy_0921

Biotin metabolism
1. Biotin:CoA ligase (AMP-forming) (rxn00792_c), EC 6.2.1.11, 6.3.4.10, 6.3.4.11
   BIOT + ATP -> Biotinyl-5-AMP + PPi  (cytosol)
   Genes: spy:SPy_1362
2. Biotinyl-5'-AMP:apo-[carboxylase] ligase (AMP-forming) (rxn06864_c), EC 6.3.4.10, 6.3.4.11, 6.3.4.15
   Apo-[carboxylase] + Biotinyl-5-AMP <-> AMP + 2 H+ + Holo-[carboxylase]  (cytosol)
   Genes: spy:SPy_1362

Citrate cycle (TCA cycle)
1. Complex_II (rxn30643_c), EC 1.3.5.1
   Q + Succinate <-> QH2 + Fumarate  (cytosol)
   Genes: lpd:AYR62_15150 or kin:AB182_14430

enterobacterial common antigen biosynthesis
1. Udp-N-Acetyl-D-Glucosamine:Undecaprenyl-Phosphate N-Acetyl-D-Glucosamine Phosphotransferase (rxn08040_c), EC 2.7.8.33
   UDP-N-acetylglucosamine + Undecaprenylphosphate <-> Undecaprenyl diphospho N-acetyl-glucosamine + UMP  (cytosol)
   Genes: spya:A20_0286

superpathway of seleno-compound metabolism
1. O3-Acetyl-L-serine acetate-lyase (adding hydrogen sulfide) (rxn35480_c), EC 2.5.1.47
   O-Acetyl-L-serine + Selenide <-> Acetate + Selenocysteine  (cytosol)
   Genes: spy:SPy_1618

superpathway of cytosolic glycolysis (plants), pyruvate dehydrogenase and TCA cycle
1. 2-Oxoglutarate dehydrogenase complex (rxn17745_c), EC 1.2.1.M9, 1.2.4.2, 1.8.1.4
   NAD + CoA + 2-Oxoglutarate <-> Succinyl-CoA + NADH + CO2  (cytosol)
   Genes: spy:SPy_1031

Biosynthesis of unsaturated fatty acids
1. rxn07573 (rxn07573_c), EC 1.1.1.-
   3-Oxostearoyl-CoA + NADPH + H+ <-> 3-Hydroxystearoyl-CoA + NADP  (cytosol)
   Genes: spy:SPy_0440 or spy:SPy_1749

Biosynthesis of vancomycin group antibiotics
1. rxn04482 (rxn04482_c)
   (S)-4-Hydroxymandelate + FMN <-> 4-Hydroxybenzoylformate + FMNH2  (cytosol)
   Genes: noe:CLI64_13360

trehalose degradation I (low osmolarity)
1. R06113 (rxn15074_c), EC 3.2.1.122, 3.2.1.93
   H2O + Trehalose 6-phosphate <-> beta-D-Glucose + beta-D-Glucose 6-phosphate  (cytosol)
   Genes: spy:SPy_2096

lactose degradation II
1. 3-Ketolactose Hydrolase (rxn38162_c), EC 3.2.1.23
   3-Ketolactose + H2O <-> 3-Keto-beta-D-galactose + beta-D-Glucose  (cytosol)
   Genes: spy:SPy_1586

beta-Alanine metabolism
1. 3-Hydroxypropionyl-CoA hydro-lyase (rxn32064_c), EC 4.2.1.116, 4.2.1.17
   3-Hydroxypropanoyl-CoA <-> Acrylyl-CoA + H2O  (cytosol)
   Genes: dex:HWD60_13890

unsaturated, even numbered fatty acid beta-oxidation
1. Atech2 (rxn32636_c), EC 4.2.1.119, 4.2.1.17, 4.2.1.55
   3-Hydroxybutanoyl-CoA <-> H2O + Crotonyl-CoA  (cytosol)
   Genes: dex:HWD60_13890

superpathway of coenzyme A biosynthesis III (mammals)
1. type III pantothenate kinase (rxn42076_c), EC 2.7.1.33
   ADP + H+ -> ATP + PAN  (cytosol)

oleate biosynthesis III (cyanobacteria)
1. glycerol-3-phosphate acyltransferase (C18:0) (rxn34959_c)
   Glycerol-3-phosphate + Stearoyl-[acyl-carrier protein] <-> 1-octadecanoyl-sn-glycerol 3-phosphate + ACP  (cytosol)

lipoate biosynthesis and incorporation (yeast)
1. octanoyl-ACP:CoA transferase (rxn47880_c)
   CoA + Octanoyl-ACP <-> Octanoyl-CoA + ACP  (cytosol)

hydrogen sulfide biosynthesis II (mammalian)
1. rxn45238_c
   L-Cysteine <-> H2S + (2R)-2-azaniumyl-4-{[(2R)-2-azaniumyl-2-carboxylatoethyl]sulfanyl}butanoate  (cytosol)

rubber biosynthesis
1. Farnesyl Diphosphate:Isopentenyl Diphosphate Farnesyl Cistransferase (rxn03843_c), EC 2.5.1.-
   Isopentenyldiphosphate + Farnesyldiphosphate -> trans,trans,cis-Geranylgeranyl diphosphate + PPi + H+  (cytosol)

L-proline biosynthesis II (from arginine)
1. L-Citrulline N5-carbamoyldihydrolase (rxn00465_c), EC 3.5.1.20
   H2O + 2 H+ + Citrulline <-> CO2 + NH3 + Ornithine  (cytosol)

peptidoglycan biosynthesis II (staphylococci)
1. RXN-11065 (rxn21365_c), EC 3.4.16.4
   2 [N-acetylglucosamine-N-acetylmuramoyl-L-alanyl-D-glutamyl-L-lysyl-(Gly5)-D-alanyl-D-alanine]2 diphospho-undecaprenyl + 3 H2O -> N-acetylglucosamine--N-acetylmuramoyl-(tetrapeptide) diphospho-undecaprenol dimer with D,D cross-link (S. aureus) + 4 D-Alanine + Bactoprenyl diphosphate  (cytosol)
2. rxn44448_c
   2 [N-acetylglucosamine-N-acetylmuramoyl-L-alanyl-D-glutamyl-L-lysyl-(Gly5)-D-alanyl-D-alanine]2 diphospho-undecaprenyl <-> D-Alanine + N-acetylglucosamine--N-acetylmuramoyl-(tetrapeptide) diphospho-undecaprenol dimer with D,D cross-link (S. aureus)  (cytosol)

salicylate degradation III
1. Salicylate Carboxy-Lyase (rxn16381_c), EC 4.1.1.91
   SALC + H+ -> CO2 + Phenol  (cytosol)

poly(ribitol phosphate) wall teichoic acid biosynthesis I (B. subtilis)
1. Udp-N-Acetyl-D-Mannosamine:N-Acetyl-Beta-D-Glucosaminyldiphosphoundecaprenol Beta-1,4-N-Acetylmannosaminyltransferase (rxn03852_c), EC 2.4.1.187
   UDP-N-acetyl-D-mannosamine + Undecaprenyl diphospho N-acetyl-glucosamine <-> N-Acetyl-beta-D-mannosaminyl-1,4-N-acetyl-D- glucosaminyldiphosphoundecaprenol + UDP  (cytosol)

6'-dechloromelleolide F biosynthesis
1. rxn43925_c
   Acetyl-CoA + 3 H+ + 3 Malonyl-CoA + ACP <-> H2O + 4 CoA + 3 CO2  (cytosol)

lovastatin biosynthesis
1. Acyl-Coa:Malonyl-Coa C-Acyltransferase (Decarboxylating, Oxoacyl- And Enoyl-Reducing, Thioester-Hydrolysing) (rxn07217_c), EC 2.3.1.161
   11 NADPH + S-Adenosyl-L-methionine + Acetyl-CoA + 18 H+ + 8 Malonyl-CoA -> 6 H2O + 11 NADP + 9 CoA + 8 CO2 + S-Adenosyl-homocysteine + Dihydromonacolin L  (cytosol)

nitrogen fixation II (flavodoxin)
1. Reduced Flavodoxin:Dinitrogen Oxidoreductase (Atp-Hydrolysing) (rxn20288_c), EC 1.19.6.1
   N2 + 6 Reduced-flavodoxins + H2O + ATP + 7 H+ <-> 6 Oxidized-flavodoxins + ADP + Phosphate + 2 NH3  (cytosol)

nitrogen fixation I (ferredoxin)
1. NITROGENASE-RXN (rxn20289_c), EC 1.18.6.1
   8 Reduced-ferredoxins + 16 H2O + 16 ATP + N2 <-> H2 + 8 Oxidized-ferredoxins + 16 ADP + 16 Phosphate + 2 NH3 + 6 H+  (cytosol)

archaetidylserine and archaetidylethanolamine biosynthesis
1. rxn45744_c
   16 Oxidized-ferredoxins + (2S)-2,3-bis{[(3R,7R,11R)-3,7,11,15-tetramethylhexadecyl]oxy}propyl phosphate <-> 16 H+ + 2,3-Bis-O-(geranylgeranyl)glycerol 1-phosphate + 16 Reduced-ferredoxins  (cytosol)

hydrogen production I
1. bifurcating [FeFe] hydrogenase (rxn22535_c), EC 1.12.1.4
   NAD + 2 H2 + 2 Oxidized-ferredoxins <-> NADH + 3 H+ + 2 Reduced-ferredoxins  (cytosol)

nitrite-dependent anaerobic methane oxidation
1. R09996 (rxn16842_c)
   2 NO <-> O2 + N2  (cytosol)